One subsystem of universal_model_io (krotlkpt/D_glgC_FBA), a genome-scale metabolic model of an organism or community that the file does not name: 25 reactions.
The model file names no subsystems; reactions are grouped by the subsystem or pathway that their identifiers have in BiGG, VMH, KEGG or MetaCyc, so a group may be only a fragment of its pathway.

reaction | equation | compartment | EC | gene rule | PMID
RE2377 | 4alpha,5-epoxy-8alpha-hydroperoxytocopherone + H2O → 2,3-epoxy-alpha-tocopheryl quinone + Hydrogen peroxide | cytosol | - | - | -
RE2382 | Gamma-Tocopherol + H+ + NADPH + O2 → 13'-hydroxy-gama-tocopherol + H2O + NADP+ | endoplasmic reticulum | - | - | -
RE2398 | 13'-hydroxy-gama-tocopherol + H+ + 2 NADPH + 2 O2 → 13'-carboxy-gama-tocopherol + 3 H2O + 2 NADP+ | endoplasmic reticulum | - | - | -
RE2387 | Alpha-Tocopherol + H+ + NADPH + O2 → 13'-hydroxy-alpha-tocopherol + H2O + NADP+ | endoplasmic reticulum | 1.14.13.30 | - | -
RE2383 | 13'-hydroxy-alpha-tocopherol + H+ + 2 NADPH + 2 O2 → 13'-carboxy-alpha-tocopherol + 3 H2O + 2 NADP+ | endoplasmic reticulum | - | - | -
RE2533 | Peroxynitrite + CO2 → Nitrosoperoxycarbonate | cytosol | - | - | -
RE3440 | 13'-hydroxy-gama-tocotrienol + H+ + 2 NADPH + 2 O2 → 13'-carboxy-gama-tocotrienol + 3 H2O + 2 NADP+ | cytosol | - | - | -
RE3440 | 13'-hydroxy-gama-tocotrienol + H+ + 2 NADPH + 2 O2 → 13'-carboxy-gama-tocotrienol + 3 H2O + 2 NADP+ | endoplasmic reticulum | - | - | -
HMR 6500 | Alpha-tocopheryl hydroquinone [cytosol] + Ubiquinone-10 [mitochondrion] → Alpha-tocopheryl quinone [cytosol] + Ubiquinol-10 [mitochondrion] | several | - | - | -
RE2327 | Alpha-tocopheryl hydroquinone + Ubiquinone-10 → Alpha-tocopheryl quinone + Ubiquinol-10 | cytosol | - | - | -
RE2373 | 8alpha-hydroxytocopherone → Alpha-tocopheryl quinone | cytosol | - | - | -
RE2375 | 7,8-epoxy-8alpha-hydroperoxytocopherone + H2O → 5,6-epoxy-alpha-tocopheryl quinone + Hydrogen peroxide | cytosol | - | - | -
RE2387 | Alpha-Tocopherol + H+ + NADPH + O2 → 13'-hydroxy-alpha-tocopherol + H2O + NADP+ | cytosol | 1.14.13.30 | - | -
RE2383 | 13'-hydroxy-alpha-tocopherol + H+ + 2 NADPH + 2 O2 → 13'-carboxy-alpha-tocopherol + 3 H2O + 2 NADP+ | cytosol | - | - | -
RE2705 | Gama-tocopheroxyl radical + Nitrite → 5-nitro-gama-tocopherol | cytosol | - | - | -
RE3464 | Alpha-Tocotrienol + H+ + NADPH + O2 → 13'-hydroxy-alpha-tocotrienol + H2O + NADP+ | cytosol | - | - | -
RE3370 | 13'-hydroxy-alpha-tocotrienol + H+ + 2 NADPH + 2 O2 → 13'-carboxy-alpha-tocotrienol + 3 H2O + 2 NADP+ | cytosol | - | - | -
RE3464 | Alpha-Tocotrienol + H+ + NADPH + O2 → 13'-hydroxy-alpha-tocotrienol + H2O + NADP+ | endoplasmic reticulum | - | - | -
RE3370 | 13'-hydroxy-alpha-tocotrienol + H+ + 2 NADPH + 2 O2 → 13'-carboxy-alpha-tocotrienol + 3 H2O + 2 NADP+ | endoplasmic reticulum | - | - | -
RE3636 | Gama-tocopheroxyl radical + H2O → 8alpha-hydroxy-gama-tocopherone + H+ | cytosol | - | - | -
RE3295 | 8alpha-hydroxy-gama-tocopherone → Gama-tocopheryl quinone | cytosol | - | - | -
HMR 6456 | Gama-tocopheroxyl radical + H+ → Gamma-Tocopherol | cytosol | - | - | -
RE2382 | Gamma-Tocopherol + H+ + NADPH + O2 → 13'-hydroxy-gama-tocopherol + H2O + NADP+ | cytosol | - | - | -
RE2398 | 13'-hydroxy-gama-tocopherol + H+ + 2 NADPH + 2 O2 → 13'-carboxy-gama-tocopherol + 3 H2O + 2 NADP+ | cytosol | - | - | -
RE2948 | Peroxynitrite + Gamma-Tocopherol + H+ → 5-nitro-gama-tocopherol + H2O | cytosol | - | - | -

Subsystem: VITAMIN E METABOLISM